AGORA2 Escherichia coli P0298942 15: Exchange/demand reaction
Organism: Escherichia coli P0298942 15
577 reactions and 105 genes.

- ATP + Water -> ADP + proton + hydrogenphosphate in the cytosol. Demand for ATP, Cytosolic, no gene assigned.
- -> DNA replication in the cytosol. DNA replication, encoded by ECP029894215_RS18745 and ECP029894215_RS23190 and ECP029894215_RS14160 and (ECP029894215_RS19000 or ECP029894215_RS00225 or ECP029894215_RS03245) and unknown genes and ECP029894215_RS02735 and ECP029894215_RS21945 and unknown genes and (ECP029894215_RS18240 or ECP029894215_RS24025) and ECP029894215_RS05150 and unknown gene and ECP029894215_RS18800 and ECP029894215_RS14995 and ECP029894215_RS09080 and ECP029894215_RS21950 and ECP029894215_RS04255 and ECP029894215_RS08115 and ECP029894215_RS22525 and ECP029894215_RS21935.
- -> Protein biosynthesis in the cytosol. Protein biosynthesis, encoded by ECP029894215_RS01905 and ECP029894215_RS23390 and ECP029894215_RS21115 and ECP029894215_RS23480 and ECP029894215_RS23630 and ECP029894215_RS19645 and ECP029894215_RS23450 and ECP029894215_RS01890 and ECP029894215_RS05160 and unknown gene and ECP029894215_RS23415 and ECP029894215_RS02660 and ECP029894215_RS23385 and ECP029894215_RS15510 and ECP029894215_RS24930 and ECP029894215_RS21120 and ECP029894215_RS25225 and ECP029894215_RS23410 and ECP029894215_RS23395 and ECP029894215_RS10950 and ECP029894215_RS05735 and ECP029894215_RS23405 and ECP029894215_RS23520 and ECP029894215_RS21570 and ECP029894215_RS21955 and ECP029894215_RS23430 and ECP029894215_RS23505 and ECP029894215_RS19840 and ECP029894215_RS23625 and ECP029894215_RS11380 and ECP029894215_RS23455 and ECP029894215_RS23465 and ECP029894215_RS06805 and ECP029894215_RS16025 and ECP029894215_RS23400 and ECP029894215_RS23485 and (ECP029894215_RS23495 or ECP029894215_RS03365) and ECP029894215_RS19540 and ECP029894215_RS16040 and ECP029894215_RS18995 and ECP029894215_RS20110 and ECP029894215_RS23475 and unknown gene and ECP029894215_RS04545 and ECP029894215_RS23510 and ECP029894215_RS16405 and ECP029894215_RS11385 and ECP029894215_RS11395 and ECP029894215_RS23435 and ECP029894215_RS12195 and ECP029894215_RS20340 and ECP029894215_RS19640 and ECP029894215_RS08065 and ECP029894215_RS12245 and (ECP029894215_RS24400 or ECP029894215_RS17425) and (ECP029894215_RS03370 or ECP029894215_RS23195) and ECP029894215_RS23420 and ECP029894215_RS20115 and ECP029894215_RS24915 and ECP029894215_RS23460 and ECP029894215_RS11370 and ECP029894215_RS23500 and ECP029894215_RS02755 and unknown gene and ECP029894215_RS13615 and ECP029894215_RS11365 and ECP029894215_RS07000 and ECP029894215_RS23445 and ECP029894215_RS23635 and unknown gene and ECP029894215_RS23440 and ECP029894215_RS21565 and ECP029894215_RS24925 and ECP029894215_RS23555 and ECP029894215_RS23425 and ECP029894215_RS19845 and ECP029894215_RS23470.
- -> RNA transcription in the cytosol. RNA transcription, encoded by ECP029894215_RS23515 and ECP029894215_RS18940 and ECP029894215_RS23645 and ECP029894215_RS19005 and ECP029894215_RS23640 and unknown gene and ECP029894215_RS15825 and ECP029894215_RS19560 and unknown gene and ECP029894215_RS14650 and ECP029894215_RS16030 and ECP029894215_RS21960 and unknown gene.
Boundary reactions, cytosol, leaves the system: 4-Hydroxy-benzyl alcohol; 5-deoxyribose; 5-Methylthio-D-ribose; S-Adenosyl-4-methylthio-2-oxobutanoate; glycolaldehyde; Hydroquinone; Sodium; Biotin; 5-Deoxyadenosine; glycine betaine; KDO(2)-lipid IV(A) with laurate; [ThiS protein].
Boundary reactions, cytosol, both ways: 4,5-dihydroxy-2,3-pentanedione; Produced biomass; Peptidoglycan polymer (n-1 subunits); 5,6-Dimethylbenzimidazole; Sulfur; Thiocarboxy-[ThiS protein].
Boundary reactions, extracellular space, both ways: 1,5-Diaminopentane; 1-hydroxy S-ibuprofen; 1-hydroxy S-ibuprofen-glucuronide; 1-OH-midazolam-glucuronide; 1-OH-midazolam; 2-Dehydro-3-deoxy-D-gluconate; 2-Demethylmenaquinone 8; 2-hydroxy-atorvastatin-acid / ortho-hydroxy-atorvastatin acid; 2-hydroxy-atorvastatin-acyl-glucuronide; 2-hydroxy-atorvastatin-lactone / ortho-hydroxy-atorvastatin lactone; 2-hydroxy-atorvastatin-lactone-glucuronide; 2-hydroxy-S-ibuprofen; 2-hydroxy S-ibuprofen-glucuronide; 2-Hydroxyphenylacetate; 2-Oxobutanoate; 2-Hydroxycarbamazepine; 2-Hydroxy Carbamazepine Glucuronide; 2-Hydroxymetronidazole; 2-Hydroxymetronidazole Glucuronide; (3,4-dihydroxyphenyl)acetate; L-dopa; 3-hydroxy S-ibuprofen; 3-hydroxy S-ibuprofen-glucuronide; 3-Hydroxyphenylacetate; 3-methoxy-acetaminophen; 3-Hydroxycarbamazepine; 3-Hydroxy Carbamazepine Glucuronide; 3-Hydroxydesloratadine; 3-Hydroxydesloratadine Glucuronide; 3-Hydroxy N-Desethylamiodarone (3-Hydroxy_MDEA) (M8); 3-Hydroxy N-Desethylamiodarone Glucuronide (3-Hydroxy_MDEA_Glc) (M15); 3-Hydroxymorphinan; 3-Hydroxymorphinan O-Glucuronide; 4-Aminobutanoate; 4-Aminobenzoate; 4-Dehydroxytempol; 4-Dehydroxytempol 1-O-Glucuronide; 4-OH-midazolam-glucuronide; 4-Hydroxydiclofenac; 4-Hydroxydiclofenac Glucuronide; 4-Hydroxybenzyl Ketoprofen; 4-Hydroxybenzyl Ketoprofen Glucuronide; 4-Hydroxy Levamisole (M1); 4-Hydroxy Levamisole Glucuronide; 4-Hydroxymethamphetamine; 4-Hydroxymethamphetamine Glucuronide; 4-Hydroxypropanolol; 4-Hydroxypropranolol Glucuronide; 4-Hydroxytriazolam; 4-Hydroxy Triazolam Glucuronide; 4-Hydroxyvoriconazole; 4-Hydroxyvoriconazole Glucuronide; 4-OH-midazolam; 5-Aminosalicylic Acid (Mesalamine); 5-Fluorouracil; 5-Methyltetrahydrofolate; 5-Hydroxy-Sulfapyridine; 5-Hydroxy-Sulfapyridine-O-Glucuronide; 5-hydroxy-fluvastatin; 5-hydroxy-fluvastatin-glucuronide; 6-beta-OH-gliclazide; 6-beta-OH-gliclazide-glucuronide; 6-hydroxy-fluvastatin; 6-hydroxy-fluvastatin-glucuronide; 7-Aminoclonazepam; 7-beta-OH-gliclazide; 7-beta-OH-gliclazide-glucuronide; 7-Dehydrochenodeoxycholate; 3alpha,12alpha-Dihydroxy-7-oxo-5beta-cholanate; 7-hydroxy-Efavirenz; 7-hydroxy-Efavirenz Glucuronide; 8,14-Dihydroxyefavirenz; 8,14-Dihydroxyefavirenz Glucuronide; 8-hydroxy-Efavirenz; 8-hydroxy-Efavirenz Glucuronide; chenodeoxycholate; L-cysteate(1-); N-Hydroxylated Phenacetin; N-Hydroxylated Phenacetin Glucuronide; R-6-Hydroxywarfarin; R-6-Hydroxywarfarin Glucuronate; R-7-Hydroxywarfarin; R-7-Hydroxy Warfarin Glucuronate; R-8-Hydroxywarfarin; R-8-Hydroxywarfarin Glucuronate; S-4-Hydroxywarfarin; S-4-Hydroxywarfarin Glucuronate; S-6-Hydroxywarfarin; S-6-Hydroxywarfarin Glucuronate; Acetate; N-Acetyl-5-Aminosalicylic Acid; Acetyl 4-Aminobenzoylglycine; Acetyl 4-Aminobenzoylglycine Glucuronide; Acetoacetate; Acetaldehyde; N-acetyl-D-glucosamine; N-Acetylisoniazid; acetaminophen/ paracetamol; Acetaminophen Glucuronide; Acetaminophen glucuronide; Adenosine; Adenosylcobalamin; 2-Oxoglutarate; D-alanine; L-alanine; L-alanyl-L-aspartate; L-alanyl-L-glutamine; L-alanyl-L-glutamate; L-alanylglycine; L-alanyl-L-histidine; L-alanyl-L-leucine; L-alanyl-L-threonine; Allantoin; 4-Hydroxyalprazolam; 4-Hydroxyalprazolam Glucuronide; Alpha-Hydroxyalprazolam; Alpha-Hydroxyalprazolam Glucuronide; Desmethylalfentanil (AM14); Desmethylalfentanil Glucuronide (AM14 Glucuronide); AM1c (cyclosporine); AM1c-glucuronide (cyclosporine); N-(4-Hydroxyphenyl)Propanamide (AM5); N-(4-Hydroxyphenyl)Propanamide Glucuronide (AM5 Glucuronide); Desmethylnoralfentanil (AM6); Desmethylnoralfentanil Glucuronide (AM6 Glucuronide); Amiodarone; Carboxylamiodarone (M12); Carboxylamiodarone Glucuronide (M19); Amiodarone Glucuronide (M16); 4-Aminobenzoylglycine; 4-Aminobenzoylglycine Glucuronide; Oxidation Product Of M3 M6; Amantadine M6 Glucuronide; 7-Amino Nitrozepam; L-arabinose; Arbutin; L-arginine; L-asparagine; arsenite; arsenate; L-aspartate; atorvastatin-acid; atorvastatin-acyl-glucuronide / G2; atorvastatin-ether-glucuronide -G1; atorvastatin-lactone; atorvastatin-lactone-ether-glucuronide / G3; (Bis-(P-Hydroxyphenyl)-Pyridyl-2-Methane; Bis-(P-Hydroxy-Phenyl)-Pyridyl-2-Methane Glucuronide; BILR 355; BILR M10.
Boundary reactions, extracellular space, both ways: BILR M12; BILR M14; BILR M15; BILR M16; BILR M7; Bosentan; Bosentan Glucuronide; Biotin; Butyrate; butanesulfonate; benzoate; Benzoic Acid Glucuronide; Benzamide; calcium(2+); S-carboxy ibuprofen; S-carboxy ibuprofen glucuronide; Cob(I)alamin; Cob(II)alamin; Carbamazepine; Carbamazepine Glucuronide; Cadmium; CD6168; CD6168 Glucuronide; L-cysteinylglycine; Chloramphenicol; Chloramphenicol 3-Glucuronide; Choline; Cholate; Citrate; Chloride; Celecoxib; Carboxycelecoxib; Carboxycelecoxib Glucuronide; Celecoxib Glucuronide; Clopidogrel Carboxylic Acid; Clopidogrel Acyl-Beta-D-Glucuronide; Carbon dioxide; Co2+; L-Carnitine; cerivastatin-M1; cerivastatin-M23; cytosine; crotonobetaine; Cu2+; cerivastatin-M1-glucuronide; cerivastatin-M23-glucuronide; Cyanate; Cytidine; Clonazepam; Deaminated Amiodarone (M5); Deaminated Amiodarone Glucuronide (M14); 2-deoxyadenosine; Diclofenac; Diclofenac Acyl Glucuronide; Deoxycytidine; Di-N-Desethylamiodarone (DDEA); Di-N-Desethylamiodarone Glucuronide Conjugate (DDEA_Glc); Desmethylastemizole; Desmethylastemozole Glucuronide; Gemcitabine; 2,2-Difluorodeoxyuridine; Deoxyguanosine; 2,3-dihydroxicinnamic acid; 3-(2,3-Dihydroxyphenyl)propanoate; Digoxin; Digoxin 16-Glucuronide; Deoxyinosine; Deleobuvir; Deleobuvir Glucuronide; Dimethylamine; Dimethyl sulfide; Dimethyl sulfoxide; 5-O-Desmethyl Donepezil; 6-O-Desmethyldonepezil; Donepezil Metabolite M11; Donepezil Metabolite M12; Donepezil Metabolite M13; Donepezil Metabolite M14; Donepezil Metabolite M9; Etravarine Dihydroxylated (M4, M5, M6); Etravarine Dihydroxylated Glucuronide; Dihydroxyvoriconazole; Dihydroxyvoriconazole Glucuronide; Dopamine; 2-deoxy-D-ribose; Deoxyuridine; Dextrorphan; Dextrorphan O-Glucuronide; Efavirenz; Efavirenz Glucuronide; Eltrombopag; Eltrombopag Glucuronide (M2); Eltrombopag M3 (Glucuronide Conjugate); Eltrombopag M4 (Glucuronide Conjugate); Estradiol c; 17beta-estradiol 3-glucosiduronic acid; Estriol c; 16-Glucuronide-estriol; Estrone cytosol; estrone 3-glucosiduronic acid; Ethanolamine; ethanesulfonate; Ethanol; Ezetimibe; Ezetimibe Glucuronide; formaldehyde; 5-Fluorocytosine; Fe2+; Fe3+; Ferrichrome; Folate; Formate; D-Fructose; D-Fructuronate; L-Fucose 1-phosphate; Fumarate; fluvastatin; fluvstatin-glucuronide; des-isopropyl-dihydro-fluvastatin-tetranor; des-isopropyl-dihydro-fluvastatin-tetranor-glucuronide; D-Glucose 6-phosphate; D-Galactose; D-Galactarate; D-Galactonate; galactitol; D-Galacturonate; D-Glucosamine; gamma-butyrobetaine; glucuronide-conjugate of 3-methoxy-acetaminophen; D-glucose; D-gluconate; D-glucarate(2-); D-glucuronate; L-glutamine; Galantamine; Galantamine Glucuronide; L-glutamate; Glycine; Glycyl-L-asparagine; Glycyl-L-aspartate; glycine betaine; Glycerol; Glycerol 3-phosphate; glycolate; Gly-Cys; Glycyl-L-glutamine; Glycyl-L-glutamate; Glycylleucine; Glycyl-L-methionine; Glycylphenylalanine.
Boundary reactions, extracellular space, both ways: Glycylproline; Glycyl-L-tyrosine; Gemfibrozil; Gemfibrozil 1-O-Beta-Glucuronide; Gemfibrozil M1 (4-Ring Hydroxylated Metabolite); Gemfibrozil M2 (Benzyl Alcohol Metabolite); Gemfibrozil M3 (Benzoic Acid Metabolite); M3 Glucuronide; M2 Glucuronide; M1 Glucuronide; Guanosine; glucuronide-thiomethyl-acetaminophen conjugate; proton; Hydrogen; Water; Hexadecanoate (n-C16:0); hexanesulfonate; Hg2+; L-histidine; Hesperetin; Hesperetin 3,7-Diglucuronide; Hesperetin 3-O-Glucuronide (Aglycone Of Hesperidin); Hesperetin 3-O-Sulfate; Hesperetin 3-O-Glucuronide 7-Sulfate; Hesperetin 7-O-Glucuronide (Aglycone Of Hesperidin); Hesperetin 7-O-Sulfate; Hesperetin 7-O-Glucuronide 3-Sulfate; Hypoxanthine; ibuprofen-S; ibuprofen acyl glucuronide; L-Idonate; L-isoleucine; Indomethacin; Indomethacin Glucuronide; indole-3-acetate; Indole; Inosine; Indinavir; Indanyl Glucuronide M1; Isethionic acid; Isoniazid; Isosorbide 5-Mononitrate; Isosorbide 5-Mononitrate 2-Beta-D-Glucuronide; potassium; Ketoprofen (2-(3-Benzoylphenyl)Propionic Acid); Ketoprofen Glucuronide; D-lactate; L-lactate; Lactulose; Lactose; L-leucine; Losartan-E3174/ losartan-M6; Losartan; Losartan-N1-glucuronide; Losartan-M4 (glucuronide derivative); Losartan-N2-glucuronide / Losartan-M7; L-lysine; L-malate; Maltose; Maltohexaose; maltotriose; D-Mannose; D-Mannose 6-phosphate; mannotriose (beta-1,4); Midazolam; Midazolam Glucuronide; Midazolam-Glucuronide; Melibiose; methanol; D-Methionine; L-methionine; L-methionyl-L-alanine; L-methionine-R-sulfoxide; L-Methionine Sulfoxide; magnesium; Misonidazole; Misonidazole Glucuronide; Mn2+; D-Mannitol; 3-(n-Morpholino)Propanesulfonic Acid; Menaquinone 7; Menaquinone 8; Morphine; Morphine 3-Glucuronide; Morphine 6-Glucuronide; methanesulfonate; Metronidazole; Metronidazole Beta-D-Glucuronide; Sodium; Nicotinate; Nicotinamide; Nitrosochloramphenicol; Ammonium; NMN; Nitrite; Nitrate; Nisoldipine (M5); Nisoldipine (M5) Glucuronide; Norverapamil; Norverapamil Glucuronide; Nitrazepam, Benzalin, Neozepam; O2; octadecanoate (n-C18:0); O-Desmethylepigalantamine; O-Desmethylepigalantamine Glucuronide; O-Desmethylgalantamine; O-Desmethylgalantamine Glucuronide; Etravarine Monohydroxylated (M1, M2, M3); Etravarine Monohydroxylated Glucuronide (M7); P-Hydroxyphenobarbital; Phenobarbital O-Glucuronide; Ornithine; phenylacetate; Lead; p-Cresol; L-phenylalanine; Protoheme; p-hydroxyphenylpropionic acid; 3-(3-Hydroxyphenyl)Propionate Glucuronide; Phenacetin Glucuronide; hydrogenphosphate; Pimelate; (R)-Pantothenate; Propionate; Diphosphate; Phenylpropanoate; L-proline; Probenecid; Probenecid Acyl Beta-D-Glucuronide; Prontosil; Prontosil Glucuronide; Propranolol; Propranolol Glucuronide; Paroxetine Mi; Paroxetine Mii; Paroxetine Mii Glucuronide; Paroxetine Mi Glucuronide; Putrescine; pitavastatin; pitavastatin-glucuronide; pravastatin; pravastatin glucuronide; Pyridoxamine; Pyridoxal; Pyridoxine; Ubiquinone-8; R406; Lactam N-Glucuronide Of R406; R529; Glucuronide R529.
Boundary reactions, extracellular space, both ways: R788 (Fostamatinib); Regorafenib; regorafenib-N-ß-glucuronide; Repaglinide; Repaglinide Acyl-Beta-D-Glucuronide; D-ribose; Riboflavin; L-Rhamnose; SKF 104557 (N-Despropyl Ropinirole); SKF 104557 Carbamyl Glucuronide; SKF 96990; SKF 96990 Glucuronide; Hydroxy Ropinirole; SKF 89124 Glucuronide; rosuvastatin; rosuvastatin-glucuronide; Salicin; Sb-611855 (Intermediate Of M3); Sb_Y (Intermediate Of M4); D-glucitol; SCH 488128; SCH 57871; SCH 57871 Glucuronide; selenate; selenite; D-serine; L-serine; Nw 1689 (N-Dealkylated Safinamide); Nw 1689 Acyl Glucuronide; Sulfathiazole; Sulfathiazole Glucuronide; Siroheme; simvastatin-acyl-glucuronide; 2-Sulfamoylacetylphenol; 2-Sulfamoylacetylphenol Glucuronide; simvastatin dihydroxy acid form; SN-38; SN38 glucuronide; sulfate; Spermidine; Sulfinpyrazone; Sulfinpyrazone Glucuronide; Sulfinpyrazone Sulfone; Sulfinpyrazone Sulfone Glucuronide; Sitagliptin; Sitagliptin M3 (Ether Glucuronide Conjugate Of A Hydroxylated Derivative); Sitagliptin M4 (N-Carbomyl Glucuronide Conjugate); Succinate; Sucrose; sulfoacetate; D-Tagaturonate; N-(2-Methyl-3-Chlorophenyl)-Anthranilic Acid; Taurine; Troglitazone; Troglitazone Glucuronide; 5,6,7,8-Tetrahydrofolate; Thiamin; L-threonine; thiomethyl-sulphoxide-conjugate-acetaminophen; Thymidine; Tolfenamic Acid; Tolfenamic Acid 1A; Tolfenamic Acid 1B; Tolfenamic Acid 1X; Tolfenamic Acid 2; Tolfenamic Acid 2A; Tolfenamic Acid 3; Tolfenamic Acid 4; N-(2-Hydroxymethyl-3-Chlorophenyl)-Anthranilic Acid; N-(2-Hydroxymethyl-3-Chloro-4-Hydroxyphenyl)-Anthranilic Acid; N-(2-Formyl-3-Chlorophenyl) Anthranilic Acid; N-(2-Methyl-3- Chloro-4-Hydroxyphenyl)-Anthranilic Acid; Tolfenamic Acid M4A; N-(2-Methyl-3-Chloro-5-Hydroxyphenyl)-Anthranilic Acid; Tolfenamic Acid M5A; Tolfenamic Acid M5B; N-(2-Carboxy-3-Chlorophenyl)-Anthranilic Acid; N-(2-Methyl-3-Chloro-4-Metoxyphenyl)-Anthranilic Acid; Telmisartan; Telmisartan Glucuronide; trimethylamine; thiomethyl-conjugate-acetaminophen; Trimethylamine N-oxide; Tolcapone; Tolcapone N-Acetyl Amino Metabolite; Tolcapone N-Acetyl Amino Glucuronide; Tolcapone Amine Derivative; Tolcapone Amine Glucuronide; Tolcapone 3-Beta-D-Glucuronide; Tempol 1-O-Glucuronide And 4-O-Glucoside; Tempol 4-O-Glucoside; Tempol 4-O-Glucuronide; Tempol Hydroxylamine; Trehalose; L-tryptophan; thiomethyl-sulphoxide-acetaminophen-glucuronide; thiosulfate(2-); tetradecanoate (n-C14:0); L-tyrosine; uracil; Uridine; L-valine; Xanthine; aldehydo-D-xylose; Zinc.

Genes: ECP029894215_RS18745, ECP029894215_RS23190, ECP029894215_RS14160, ECP029894215_RS19000, ECP029894215_RS00225, ECP029894215_RS03245, ECP029894215_RS02735, ECP029894215_RS21945, ECP029894215_RS18240, ECP029894215_RS24025, ECP029894215_RS05150, ECP029894215_RS18800, ECP029894215_RS14995, ECP029894215_RS09080, ECP029894215_RS21950, ECP029894215_RS04255, ECP029894215_RS08115, ECP029894215_RS22525, ECP029894215_RS21935, ECP029894215_RS01905, ECP029894215_RS23390, ECP029894215_RS21115, ECP029894215_RS23480, ECP029894215_RS23630, ECP029894215_RS19645, ECP029894215_RS23450, ECP029894215_RS01890, ECP029894215_RS05160, ECP029894215_RS23415, ECP029894215_RS02660, ECP029894215_RS23385, ECP029894215_RS15510, ECP029894215_RS24930, ECP029894215_RS21120, ECP029894215_RS25225, ECP029894215_RS23410, ECP029894215_RS23395, ECP029894215_RS10950, ECP029894215_RS05735, ECP029894215_RS23405, ECP029894215_RS23520, ECP029894215_RS21570, ECP029894215_RS21955, ECP029894215_RS23430, ECP029894215_RS23505, ECP029894215_RS19840, ECP029894215_RS23625, ECP029894215_RS11380, ECP029894215_RS23455, ECP029894215_RS23465, ECP029894215_RS06805, ECP029894215_RS16025, ECP029894215_RS23400, ECP029894215_RS23485, ECP029894215_RS23495, ECP029894215_RS03365, ECP029894215_RS19540, ECP029894215_RS16040, ECP029894215_RS18995, ECP029894215_RS20110, ECP029894215_RS23475, ECP029894215_RS04545, ECP029894215_RS23510, ECP029894215_RS16405, ECP029894215_RS11385, ECP029894215_RS11395, ECP029894215_RS23435, ECP029894215_RS12195, ECP029894215_RS20340, ECP029894215_RS19640, ECP029894215_RS08065, ECP029894215_RS12245, ECP029894215_RS24400, ECP029894215_RS17425, ECP029894215_RS03370, ECP029894215_RS23195, ECP029894215_RS23420, ECP029894215_RS20115, ECP029894215_RS24915, ECP029894215_RS23460, ECP029894215_RS11370, ECP029894215_RS23500, ECP029894215_RS02755, ECP029894215_RS13615, ECP029894215_RS11365, ECP029894215_RS07000, ECP029894215_RS23445, ECP029894215_RS23635, ECP029894215_RS23440, ECP029894215_RS21565, ECP029894215_RS24925, ECP029894215_RS23555, ECP029894215_RS23425, ECP029894215_RS19845, ECP029894215_RS23470, ECP029894215_RS23515, ECP029894215_RS18940, ECP029894215_RS23645, ECP029894215_RS19005, ECP029894215_RS23640, ECP029894215_RS15825, ECP029894215_RS19560, ECP029894215_RS14650, ECP029894215_RS16030, ECP029894215_RS21960